Fatty acid biosynthesis in Lentilactobacillus kefiri DSM 20587 = JCM 5818
Subsystem of Lactobacillus kefiri DSM 20587 = JCM 5818 (Tjmoutinho/Lactobacillus), a genome-scale metabolic model of Lentilactobacillus kefiri DSM 20587 = JCM 5818. It holds 17 reactions and 5 genes.
The model file names no subsystems; reactions are grouped by the subsystem or pathway that their identifiers have in BiGG, VMH, KEGG or MetaCyc, so a group may be only a fragment of its pathway.

1. Dodecanoyl-[acyl-carrier protein]:malonyl-CoA C-acyltransferase(decarboxylating, oxoacyl- and enoyl-reducing), EC 1.3.1.9, 2.3.1.86
   NADH + 2 H+ + (2E)-Dodecenoyl-[acp] → NAD + Dodecanoyl-ACP  (cytosol)
   Genes: 1423764_._4_._peg_._1018

2. dodecanoyl-[acyl-carrier-protein]:malonyl-[acyl-carrier-protein] C-acyltransferase (decarboxylating), EC 2.3.1.179, 2.3.1.180, 2.3.1.41
   Dodecanoyl-ACP + Malonyl-acyl-carrierprotein- → CO2 + 3-oxotetradecanoyl-acp + ACP  (cytosol)
   Genes: (1423764_._4_._peg_._1034 or 1423764_._4_._peg_._1035 or 1423764_._4_._peg_._1036) and 1423764_._4_._peg_._1028

3. Acyl-[acyl-carrier-protein]:malonyl-[acyl-carrier-protein] C-acyltransferase (decarboxylating), EC 2.3.1.179, 2.3.1.180, 2.3.1.41
   Malonyl-acyl-carrierprotein- + Acetyl-ACP ⇌ CO2 + Acetoacetyl-ACP + ACP  (cytosol)
   Genes: (1423764_._4_._peg_._1034 or 1423764_._4_._peg_._1035 or 1423764_._4_._peg_._1036) and 1423764_._4_._peg_._1028

4. acetyl-CoA:[acyl-carrier-protein] S-acetyltransferase, EC 2.3.1.179, 2.3.1.180, 2.3.1.38
   Acetyl-CoA + ACP ⇌ CoA + Acetyl-ACP  (cytosol)
   Genes: (1423764_._4_._peg_._1034 or 1423764_._4_._peg_._1035 or 1423764_._4_._peg_._1036) and 1423764_._4_._peg_._1028

5. fatty-acyl-ACP hydrolase, EC 3.1.2.14
   ocdca + ACP → H2O + Octadecanoyl-ACP  (cytosol)

6. Decanoyl-[acyl-carrier protein]:malonyl-CoA C-acyltransferase(decarboxylating, oxoacyl- and enoyl-reducing), EC 1.3.1.9, 2.3.1.86
   NADH + 2 H+ + (2E)-Decenoyl-[acp] → NAD + Decanoyl-ACP  (cytosol)
   Genes: 1423764_._4_._peg_._1018

7. Decanoyl-[acyl-carrier protein]:malonyl-[acyl-carrier-protein] C-acyltransferase (decarboxylating), EC 2.3.1.179, 2.3.1.180, 2.3.1.41
   Decanoyl-ACP + Malonyl-acyl-carrierprotein- → CO2 + 3-oxododecanoyl-acp + ACP  (cytosol)
   Genes: (1423764_._4_._peg_._1034 or 1423764_._4_._peg_._1035 or 1423764_._4_._peg_._1036) and 1423764_._4_._peg_._1028

8. Butyryl-[acyl-carrier protein]:malonyl-CoA C-acyltransferase(decarboxylating, oxoacyl- and enoyl-reducing), EC 1.3.1.9, 2.3.1.86
   NADH + 2 H+ + But-2-enoyl-[acyl-carrier protein] → NAD + Butyryl-ACP  (cytosol)
   Genes: 1423764_._4_._peg_._1018

9. butyryl-[acyl-carrier protein]:malonyl-[acyl-carrier-protein] C-acyltransferase (decarboxylating), EC 2.3.1.179, 2.3.1.180, 2.3.1.41
   Butyryl-ACP + Malonyl-acyl-carrierprotein- → CO2 + 3-Oxohexanoyl-[acp] + ACP  (cytosol)
   Genes: (1423764_._4_._peg_._1034 or 1423764_._4_._peg_._1035 or 1423764_._4_._peg_._1036) and 1423764_._4_._peg_._1028

10. rxn07579, EC 1.3.1.-, 1.3.1.9
   NADH + H+ + (2E)-Octadecenoyl-[acp] ⇌ NAD + Stearoyl-[acyl-carrier protein]  (cytosol)
   Genes: 1423764_._4_._peg_._1018

11. Octanoyl-[acyl-carrier protein]:malonyl-CoA C-acyltransferase(decarboxylating, oxoacyl- and enoyl-reducing), EC 1.3.1.9, 2.3.1.86
   NADH + H+ + (2E)-Octenoyl-[acp] → NAD + Octanoyl-ACP  (cytosol)
   Genes: 1423764_._4_._peg_._1018

12. Octanoyl-[acyl-carrier protein]:malonyl-[acyl-carrier-protein] C-acyltransferase (decarboxylating), EC 2.3.1.179, 2.3.1.180, 2.3.1.41
   Octanoyl-ACP + Malonyl-acyl-carrierprotein- → CO2 + 3-oxodecanoyl-acp + ACP  (cytosol)
   Genes: (1423764_._4_._peg_._1034 or 1423764_._4_._peg_._1035 or 1423764_._4_._peg_._1036) and 1423764_._4_._peg_._1028

13. Hexadecanoyl-[acyl-carrier protein]:malonyl-CoA C-acyltransferase(decarboxylating, oxoacyl- and enoyl-reducing), EC 1.3.1.9, 2.3.1.86
   NADH + H+ + (2E)-Hexadecenoyl-[acp] → NAD + hexadecanoyl-acp  (cytosol)
   Genes: 1423764_._4_._peg_._1018

14. Tetradecanoyl-[acyl-carrier protein]:malonyl-CoA C-acyltransferase(decarboxylating, oxoacyl- and enoyl-reducing), EC 1.3.1.9, 2.3.1.86
   NADH + 2 H+ + (2E)-Tetradecenoyl-[acp] → NAD + Myristoyl-ACP  (cytosol)
   Genes: 1423764_._4_._peg_._1018

15. Tetradecanoyl-[acyl-carrier protein]:malonyl-[acyl-carrier-protein] C-acyltransferase (decarboxylating), EC 2.3.1.179, 2.3.1.180, 2.3.1.41
   Myristoyl-ACP + Malonyl-acyl-carrierprotein- → CO2 + 3-oxohexadecanoyl-acp + ACP  (cytosol)
   Genes: (1423764_._4_._peg_._1034 or 1423764_._4_._peg_._1035 or 1423764_._4_._peg_._1036) and 1423764_._4_._peg_._1028

16. Hexanoyl-[acyl-carrier protein]:malonyl-CoA C-acyltransferase(decarboxylating, oxoacyl- and enoyl-reducing), EC 1.3.1.9, 2.3.1.86
   NADH + H+ + (2E)-Hexenoyl-[acp] → NAD + Hexanoyl-ACP  (cytosol)
   Genes: 1423764_._4_._peg_._1018

17. hexanoyl-[acyl-carrier protein]:malonyl-[acyl-carrier-protein] C-acyltransferase (decarboxylating), EC 2.3.1.179, 2.3.1.180, 2.3.1.41
   H+ + Hexanoyl-ACP + Malonyl-acyl-carrierprotein- → CO2 + 3-oxooctanoyl-acp + ACP  (cytosol)
   Genes: (1423764_._4_._peg_._1034 or 1423764_._4_._peg_._1035 or 1423764_._4_._peg_._1036) and 1423764_._4_._peg_._1028